ROS detoxification in Staphylococcus aureus subsp aureus CIG1214
Subsystem of AGORA2 Staphylococcus aureus subsp aureus CIG1214, a genome-scale metabolic model of Staphylococcus aureus subsp aureus CIG1214, version 2.01. It holds 3 reactions and 8 genes.

reaction | equation | compartment | EC | gene rule | PMID
Superoxide Dismutase | 2 H+ + 2 superoxide → Hydrogen peroxide + O2 | cytosol | 1.15.1.1 | (DH44_RS07250 or DH44_RS15495) or (DH44_RS15495 or DH44_RS07250) | -
hydrogen peroxide reductase (thioredoxin) | Hydrogen peroxide + Reduced thioredoxin → 2 H2O + Oxidized thioredoxin | cytosol | 1.11.1.7 | DH44_RS18980 or DH44_RS05675 or DH44_RS12185 or DH44_RS11060 or DH44_RS12880 | -
Hydrogen-Peroxide:Hydrogen-Peroxide Oxidoreductase Ec:1.11.1.6 | 2 Hydrogen peroxide → 2 H2O + O2 | cytosol | 1.11.1.6 | DH44_RS14015 | -